SRR9275163.asm1 (Gibbons-Lab/2021_microbiome_course_data): Amino Acid Metabolism
Organism: an organism or community that the file does not name
40 reactions and 24 genes.
The model file names no subsystems; reactions are grouped by the subsystem or pathway that their identifiers have in BiGG, VMH, KEGG or MetaCyc, so a group may be only a fragment of its pathway.

1. 2-Acetolactate methylmutase (2ACLMM)
   (S)-2-Acetolactate -> 2-Oxo-3-hydroxyisovalerate  (cytosol)
   Genes: k141_51_97

2. (R)-2,3-Dihydroxy-3-methylbutanoate:NADP+ oxidoreductase (KARA4)
   (R)-2,3-Dihydroxy-3-methylbutanoate + NADP+ <-> 2-Oxo-3-hydroxyisovalerate + H+ + NADPH  (cytosol)
   Genes: k141_51_97

3. 2 methylbutanal dehydrogenase acid forming (2MBALDH)
   2 methylbutyraldehyde + H2O + NAD+ <-> 2 methyl butanoic acid + 2 H+ + NADH  (cytosol)

4. Acetolactate synthase (ACLS_b), EC 2.2.1.6
   (S)-2-Acetolactate + Thiamine diphosphate <-> Hydroxy ethyl Thiamin diphosphate + Pyruvate  (cytosol)
   Genes: k141_47_40

5. O3-Acetyl-L-serine acetate-lyase (adding hydrogen sulfide) (ACSERHS)
   O-Acetyl-L-serine + Reduced thioredoxin + Thiosulfate -> Acetate + L-Cysteine + Sulfite + Oxidized thioredoxin + H+  (cytosol)
   Genes: k141_58_15

6. Aspartate transaminase (ASPTA4)
   2-Oxoglutarate + L-Cysteine -> L-Glutamate + Mercaptopyruvate  (cytosol)
   Genes: k141_42_5

7. Aminopeptidase (AMPEP5)
   Ala L glu L + H2O <-> L-Alanine + L-Glutamate  (cytosol)
   Genes: k141_32_53

8. L-alanine dehydrogenase (ALAD_L), EC 1.4.1.1
   L-Alanine + H2O + NAD+ -> H+ + NADH + Ammonium + Pyruvate  (cytosol)
   Genes: k141_8_88

9. Aminopeptidase (AMPEP13)
   Ala L asp L + H2O <-> L-Alanine + L-Aspartate  (cytosol)
   Genes: k141_32_53

10. Aminopeptidase (AMPEP14)
   H2O + H+ + Met L ala L C8H16N2O3S <-> L-Alanine + L-Methionine  (cytosol)
   Genes: k141_32_53

11. Aminopeptidase (AMPEP10)
   Gly asp L + H2O <-> L-Aspartate + Glycine  (cytosol)
   Genes: k141_32_53

12. Argininosuccinate synthase, reversible (ARGSS2)
   L-Aspartate + ATP + L-Citrulline -> AMP + N(omega)-(L-Arginino)succinate + Diphosphate + H+  (cytosol)
   Genes: k141_56_23

13. Aminopeptidase (AMPEP1)
   Gly asn L + H2O <-> L-Asparagine + Glycine  (cytosol)
   Genes: k141_32_53

14. Aminopeptidase (AMPEP8)
   Gly glu L + H2O <-> L-Glutamate + Glycine  (cytosol)
   Genes: k141_32_53

15. Ornithine transacetylase (ORNTAC), EC 2.3.1.35
   N2-Acetyl-L-ornithine + L-Glutamate <-> N-Acetyl-L-glutamate + Ornithine  (cytosol)
   Genes: k141_56_18

16. Ornithine carbamoyltransferase (OCBT_2)
   Carbamoyl phosphate + Ornithine <-> L-Citrulline + H+ + Phosphate  (cytosol)
   Genes: k141_56_21

17. Aminopeptidase (AMPEP11)
   Gly pro L C7H12N2O3 + H2O -> Glycine + H+ + L-Proline  (cytosol)
   Genes: k141_32_53

18. Aminopeptidase (AMPEP15)
   H2O + Proline-histidine-glutamine tripeptide -> L-Glutamate + L-Histidine + L-Proline  (cytosol)
   Genes: k141_32_53

19. Aminopeptidase (AMPEP18)
   H2O + Serine-glutamine-glycine tripeptide -> L-Glutamate + Glycine + L-Serine  (cytosol)
   Genes: k141_32_53

20. Carbamoyl-phosphate synthase (glutamine-hydrolysing) (CBPS_1)
   2 ATP + L-Glutamine + H2O + Bicarbonate -> 2 ADP + Carbamoyl phosphate + L-Glutamate + 2 H+ + Phosphate  (cytosol)
   Genes: k141_57_62 and k141_57_63

21. Chorismate synthase (CHORS_1)
   5-O-(1-Carboxyvinyl)-3-phosphoshikimate -> Chorismate + Phosphate  (cytosol)
   Genes: k141_8_67

22. Cystathionine gamma-lyase (CYSGL)
   O-Acetyl-L-serine + L-Homocysteine -> Acetate + L-Cystathionine + H+  (cytosol)
   Genes: k141_58_16

23. 3-dehydroquinate synthase (DHQS_2)
   2-Dehydro-3-deoxy-D-arabino-heptonate 7-phosphate -> 3-Dehydroquinate + Phosphate  (cytosol)
   Genes: k141_8_68

24. Homoserine kinase (HSK_2)
   ATP + L-Homoserine -> ADP + O-Phospho-L-homoserine + H+  (cytosol)
   Genes: k141_48_49

25. 3-isopropylmalate dehydrogenase (IPMD_1)
   3-Carboxy-2-hydroxy-4-methylpentanoate + NAD+ -> (2S)-2-isopropyl-3-oxosuccinate + H+ + NADH  (cytosol)
   Genes: k141_13_16

26. (2S)-2-isopropyl-3-oxosuccinate decarboxylation (spontaneous) (IPMD2)
   (2S)-2-isopropyl-3-oxosuccinate + H+ -> 4-Methyl-2-oxopentanoate + CO2  (cytosol)

27. L-Histidinol NAD oxidoreductase (LHISO)
   L-Histidinol + NAD+ -> H+ + L-Histidinal + NADH  (cytosol)
   Genes: k141_32_4

28. L-Histidinal NAD oxidoreductase (LHIST)
   H2O + L-Histidinal + NAD+ -> 2 H+ + L-Histidine + NADH  (cytosol)
   Genes: k141_32_4

29. 5-methyltetrahydropteroyltriglutamate methyltransferase (MHPGLUT2)
   S-Adenosyl-L-homocysteine + H+ + 5 Methyltetrahydropteroyltri L glutamate C25H36N8O12 <-> S-Adenosyl-L-methionine + Tetrahydropteroyltri L glutamate C24H34N8O12  (cytosol)
   Genes: k141_8_249

30. Pyridoxal-5-phosphate synthase (PLPS)
   Glyceraldehyde 3-phosphate + L-Glutamine + Alpha-D-Ribose 5-phosphate -> L-Glutamate + 3 H2O + H+ + Phosphate + Pyridoxal 5'-phosphate  (cytosol)
   Genes: k141_58_27 and k141_58_28

31. Pyridoxal-5-phosphate synthase (PLPS_1)
   Glyceraldehyde 3-phosphate + L-Glutamine + D-Ribulose 5-phosphate -> L-Glutamate + 3 H2O + H+ + Phosphate + Pyridoxal 5'-phosphate  (cytosol)
   Genes: k141_58_27

32. Phosphoribosyl-ATP pyrophosphatase (PRATPP_1)
   H2O + 1-(5-Phosphoribosyl)-ATP -> Diphosphate + 1-(5-Phosphoribosyl)-AMP + H+  (cytosol)
   Genes: k141_44_35

33. 2 oxobutanoyl coa phosphotransacetylation (PTAILE)
   2-Methylbutanoyl-CoA + Phosphate -> 2 methylbutanoyl p + CoA  (cytosol)
   Genes: k141_14_15

34. 2 methylbutanoyl p acyl kinase (ACKILE)
   2 methylbutanoyl p + ADP -> 2 methyl butanoic acid + ATP  (cytosol)
   Genes: k141_14_16

35. Isovaleryl coa phosphotransacetylation (PTALEU)
   Isovaleryl-CoA + Phosphate -> CoA + Isovaleryl phosphate  (cytosol)
   Genes: k141_14_15

36. Isovaleryl p acyl kinase (ACKLEU)
   ADP + Isovaleryl phosphate -> 3 methylbutanoic acid + ATP  (cytosol)
   Genes: k141_14_16

37. Isobutyryl phosphotransacetylase (PTAVAL)
   Isobutyryl-CoA + Phosphate -> CoA + Isobutyryl phosphate  (cytosol)
   Genes: k141_14_15

38. Isobutyryl p acyl kinase (ACKVAL)
   ADP + Isobutyryl phosphate -> 2 methylpropanoic acid + ATP  (cytosol)
   Genes: k141_14_16

39. 2 methylpropanoic acid transport H symport (2MPAt6)
   2 methylpropanoic acid [cytosol] + H+ [cytosol] <-> 2 methylpropanoic acid [extracellular space] + H+ [extracellular space]

40. Phospho-threonine phosphatase (PTHRP)
   H2O + L-Threonine O-3-phosphate <-> Phosphate + L-Threonine  (cytosol)
   Genes: k141_1_20

Genes: k141_51_97, k141_14_16, k141_47_40, k141_58_15, k141_8_88, k141_32_53, k141_56_23, k141_42_5, k141_57_62, k141_57_63, k141_8_67, k141_58_16, k141_8_68, k141_48_49, k141_13_16, k141_32_4, k141_8_249, k141_56_21, k141_56_18, k141_58_27, k141_58_28, k141_44_35, k141_14_15, k141_1_20